A KEGG organism pathway
Organism: Salmonella enterica subsp. enterica serovar Bovismorbificans (Prokaryotes > Bacteria > Enterobacteria > Salmonella)
The steps and any description are KEGG's general ones. This genome's genes are matched to them by orthology.

Reaction sequence 1
(1) UDP-N-acetyl-alpha-D-glucosamine => UDP-3-O-(3-hydroxytetradecanoyl)-N-acetylglucosamine. (3R)-3-Hydroxytetradecanoyl-[acyl-carrier protein] + UDP-N-acetyl-alpha-D-glucosamine <=> Acyl-carrier protein + UDP-3-O-(3-hydroxytetradecanoyl)-N-acetylglucosamine (R04567, EC 2.3.1.129). Catalysed by UDP-N-acetylglucosamine acyltransferase: lpxA (BN855_2440).
(2) UDP-3-O-(3-hydroxytetradecanoyl)-N-acetylglucosamine => UDP-3-O-(3-hydroxytetradecanoyl)-D-glucosamine. UDP-3-O-(3-hydroxytetradecanoyl)-N-acetylglucosamine + H2O <=> UDP-3-O-(3-hydroxytetradecanoyl)-D-glucosamine + Acetate (R04587, EC 3.5.1.108). Catalysed by UDP-3-O-[3-hydroxymyristoyl] N-acetylglucosamine deacetylase: lpxC (BN855_1400).
(3) UDP-3-O-(3-hydroxytetradecanoyl)-D-glucosamine => UDP-2,3-bis(3-hydroxytetradecanoyl)glucosamine. UDP-3-O-(3-hydroxytetradecanoyl)-D-glucosamine + (3R)-3-Hydroxytetradecanoyl-[acyl-carrier protein] <=> UDP-2,3-bis(3-hydroxytetradecanoyl)glucosamine + Acyl-carrier protein (R04550, EC 2.3.1.191). Catalysed by UDP-3-O-[3-hydroxymyristoyl] glucosamine N-acyltransferase: lpxD (BN855_2420).
(4) UDP-2,3-bis(3-hydroxytetradecanoyl)glucosamine => Lipid X. UDP-2,3-bis(3-hydroxytetradecanoyl)glucosamine + H2O <=> UMP + Lipid X (R04549, EC 3.6.1.54). Catalysed by UDP-2,3-diacylglucosamine hydrolase: lpxH (BN855_5340).
(5) UDP-2,3-bis(3-hydroxytetradecanoyl)glucosamine + Lipid X => Lipid A disaccharide. UDP-2,3-bis(3-hydroxytetradecanoyl)glucosamine + Lipid X <=> UDP + Lipid A disaccharide (R04606, EC 2.4.1.182). Catalysed by lipid-A-disaccharide synthase: lpxB (BN855_2450).
(6) Lipid A disaccharide => 2,3,2'3'-Tetrakis(3-hydroxytetradecanoyl)-D-glucosaminyl-1,6-beta-D-glucosamine 1,4'-bisphosphate. ATP + Lipid A disaccharide <=> ADP + 2,3,2'3'-Tetrakis(3-hydroxytetradecanoyl)-D-glucosaminyl-1,6-beta-D-glucosamine 1,4'-bisphosphate (R04657, EC 2.7.1.130). Catalysed by tetraacyldisaccharide 4'-kinase: BN855_9270.
(7) 2,3,2'3'-Tetrakis(3-hydroxytetradecanoyl)-D-glucosaminyl-1,6-beta-D-glucosamine 1,4'-bisphosphate => 3-Deoxy-D-manno-octulosonyl-lipid IV(A). 2,3,2'3'-Tetrakis(3-hydroxytetradecanoyl)-D-glucosaminyl-1,6-beta-D-glucosamine 1,4'-bisphosphate + CMP-3-deoxy-D-manno-octulosonate <=> 3-Deoxy-D-manno-octulosonyl-lipid IV(A) + CMP (R04658, EC 2.4.99.12). Catalysed by 3-deoxy-D-manno-octulosonic-acid transferase: kdtA (BN855_38190).
(8) 3-Deoxy-D-manno-octulosonyl-lipid IV(A) => KDO2-lipid IVA. 3-Deoxy-D-manno-octulosonyl-lipid IV(A) + CMP-3-deoxy-D-manno-octulosonate <=> KDO2-lipid IVA + CMP (R05074, EC 2.4.99.13). Catalysed by 3-deoxy-D-manno-octulosonic-acid transferase: kdtA.
(9) KDO2-lipid IVA => Lauroyl-KDO2-lipid IV(A). Dodecanoyl-[acyl-carrier protein] + KDO2-lipid IVA <=> Lauroyl-KDO2-lipid IV(A) + Acyl-carrier protein (R05146, EC 2.3.1.241). Catalysed by Kdo2-lipid IVA lauroyltransferase/acyltransferase: htrB (BN855_11130).
(10) Lauroyl-KDO2-lipid IV(A) => KDO2-lipid A. Tetradecanoyl-[acp] + Lauroyl-KDO2-lipid IV(A) <=> KDO2-lipid A + Acyl-carrier protein (R05075, EC 2.3.1.243). Catalysed by lauroyl-Kdo2-lipid IVA myristoyltransferase: BN855_19730.

Further reactions
1-Dephospho-KDO2-lipid A => 1-PEtN-KDO2-lipid A. Phosphatidylethanolamine + 1-Dephospho-KDO2-lipid A <=> Diacylglycerol + 1-PEtN-KDO2-lipid A (R12202, EC 2.7.8.43). Catalysed by lipid A ethanolaminephosphotransferase: BN855_43680.
4'-Dephosphorylated 1-PEtN-KDO-lipid A => H. pylori KDO-lipid A. 4'-Dephosphorylated 1-PEtN-KDO-lipid A + H2O <=> H. pylori KDO-lipid A + (R)-3-(Tetradecanoyloxy)hexadecanoic acid (R12204, EC 3.1.1.-). Catalysed by lipid A 3-O-deacylase: BN855_13650.
Undecaprenyl phosphate alpha-L-Ara4N + 2,3,2'3'-Tetrakis(3-hydroxytetradecanoyl)-D-glucosaminyl-1,6-beta-D-glucosamine 1,4'-bisphosphate => Lipid IIA. Undecaprenyl phosphate alpha-L-Ara4N + 2,3,2'3'-Tetrakis(3-hydroxytetradecanoyl)-D-glucosaminyl-1,6-beta-D-glucosamine 1,4'-bisphosphate <=> Lipid IIA + di-trans,poly-cis-Undecaprenyl phosphate (R09773, EC 2.4.2.43). Catalysed by 4-amino-4-deoxy-L-arabinose transferase: pqaB (BN855_23820).
Lipid IIA => Lipid IIB. Palmitoylphosphatidylcholine + Lipid IIA <=> 2-Acyl-sn-glycero-3-phosphocholine + Lipid IIB (R12206, EC 2.3.1.251). Catalysed by lipid IVA palmitoyltransferase: pagP (BN855_6210).
2,3,2'3'-Tetrakis(3-hydroxytetradecanoyl)-D-glucosaminyl-1,6-beta-D-glucosamine 1,4'-bisphosphate => Lipid IVB. Palmitoylphosphatidylcholine + 2,3,2'3'-Tetrakis(3-hydroxytetradecanoyl)-D-glucosaminyl-1,6-beta-D-glucosamine 1,4'-bisphosphate <=> 2-Acyl-sn-glycero-3-phosphocholine + Lipid IVB (R12187, EC 2.3.1.251). Catalysed by lipid IVA palmitoyltransferase: pagP.
Lipid IVB => Deacyl-lipid IVB. Lipid IVB + H2O <=> Deacyl-lipid IVB + (R)-3-Hydroxymyristic acid (R12198, EC 3.1.1.-). Catalysed by lipid A 3-O-deacylase: BN855_23250.
Undecaprenyl phosphate alpha-L-Ara4N + Lipid IVB => Lipid IIB. Undecaprenyl phosphate alpha-L-Ara4N + Lipid IVB <=> Lipid IIB + di-trans,poly-cis-Undecaprenyl phosphate (R12207, EC 2.4.2.43). Catalysed by 4-amino-4-deoxy-L-arabinose transferase: pqaB.
2,3,2'3'-Tetrakis(3-hydroxytetradecanoyl)-D-glucosaminyl-1,6-beta-D-glucosamine 1,4'-bisphosphate => Deacyl-lipid IVA. 2,3,2'3'-Tetrakis(3-hydroxytetradecanoyl)-D-glucosaminyl-1,6-beta-D-glucosamine 1,4'-bisphosphate + H2O <=> Deacyl-lipid IVA + (R)-3-Hydroxymyristic acid (R12199, EC 3.1.1.-). Catalysed by lipid A 3-O-deacylase: BN855_23250.
Deacyl-lipid IVA => Deacyl-lipid IVB. Palmitoylphosphatidylcholine + Deacyl-lipid IVA <=> 2-Acyl-sn-glycero-3-phosphocholine + Deacyl-lipid IVB (R12200, EC 2.3.1.251). Catalysed by lipid IVA palmitoyltransferase: pagP.
KDO2-lipid IVA => (9Z)-Hexadec-9-enoyl-KDO2-lipid IV(A). Hexadecenoyl-[acyl-carrier protein] + KDO2-lipid IVA <=> (9Z)-Hexadec-9-enoyl-KDO2-lipid IV(A) + Acyl-carrier protein (R10906, EC 2.3.1.242). Catalysed by KDO2-lipid IV(A) palmitoleoyltransferase: BN855_24890.
(9Z)-Hexadec-9-enoyl-KDO2-lipid IV(A) => Palmitoleoyl-myristoyl-KDO2-lipid A. Tetradecanoyl-[acp] + (9Z)-Hexadec-9-enoyl-KDO2-lipid IV(A) <=> Palmitoleoyl-myristoyl-KDO2-lipid A + Acyl-carrier protein (R12197, EC 2.3.1.243). Catalysed by lauroyl-Kdo2-lipid IVA myristoyltransferase: BN855_19730.
Undecaprenyl phosphate alpha-L-Ara4N + KDO2-lipid A => alpha-Kdo-(2->4)-alpha-Kdo-(2->6)-[4-P-L-Ara4N]-lipid A. KDO2-lipid A + Undecaprenyl phosphate alpha-L-Ara4N <=> alpha-Kdo-(2->4)-alpha-Kdo-(2->6)-[4-P-L-Ara4N]-lipid A + di-trans,poly-cis-Undecaprenyl phosphate (R09781, EC 2.4.2.43). Catalysed by 4-amino-4-deoxy-L-arabinose transferase: pqaB.
KDO2-lipid A => KDO2-lipid A 1-diphosphate. di-trans,poly-cis-Undecaprenyl diphosphate + KDO2-lipid A <=> di-trans,poly-cis-Undecaprenyl phosphate + KDO2-lipid A 1-diphosphate (R11186, EC 2.7.4.29). Catalysed by Kdo2-lipid A phosphotransferase: yeiU (BN855_23060).
KDO2-lipid A => PEtN-KDO2-lipid A. Phosphatidylethanolamine + KDO2-lipid A <=> 1,2-Diacyl-sn-glycerol + PEtN-KDO2-lipid A (R11204, EC 2.7.8.42). Catalysed by KDO II ethanolaminephosphotransferase: BN855_37170.
KDO2-lipid A => KDO2-lipid A 1-(2-aminoethyl diphosphate). Phosphatidylethanolamine + KDO2-lipid A <=> Diacylglycerol + KDO2-lipid A 1-(2-aminoethyl diphosphate) (R11555, EC 2.7.8.43). Catalysed by lipid A ethanolaminephosphotransferase: BN855_43680.
KDO2-lipid A 1-(2-aminoethyl diphosphate) => KDO2-lipid A 1,4'-bis(2-aminoethyl diphosphate). Phosphatidylethanolamine + KDO2-lipid A 1-(2-aminoethyl diphosphate) <=> Diacylglycerol + KDO2-lipid A 1,4'-bis(2-aminoethyl diphosphate) (R11557, EC 2.7.8.43). Catalysed by lipid A ethanolaminephosphotransferase: BN855_43680.
KDO2-lipid A => 3'-O-Deacylated KDO2-lipid A. KDO2-lipid A + H2O <=> 3'-O-Deacylated KDO2-lipid A + (R)-3-(Tetradecanoyloxy)tetradecanoic acid (R12196, EC 3.1.1.-). Catalysed by lipid A 3-O-deacylase: BN855_13650.
KDO2-lipid A => (S)-2-Hydroxymyristate-modified lipid A. KDO2-lipid A + 2-Oxoglutarate + Oxygen <=> (S)-2-Hydroxymyristate-modified lipid A + Succinate + CO2 (R12210, EC 1.14.11.-). Catalysed by beta-hydroxylase: BN855_43610.
KDO2-lipid A => C16-KDO2-lipid A. Palmitoylphosphatidylcholine + KDO2-lipid A <=> 2-Acyl-sn-glycero-3-phosphocholine + C16-KDO2-lipid A (R12211, EC 2.3.1.251). Catalysed by lipid IVA palmitoyltransferase: pagP.
Octadecanoyl-[acyl-carrier protein] + H. pylori KDO2-lipid IVA <=> Stearoyl-KDO2-lipid IVA + Acyl-carrier protein (R12193, EC 2.3.1.-). Catalysed by Kdo2-lipid IVA lauroyltransferase/acyltransferase: htrB.
3-Deoxy-D-manno-octulosonyl-lipid IV(A) + CMP-3-deoxy-D-manno-octulosonate <=> Di[3-deoxy-D-manno-octulosonyl]-lipid IV(A) + CMP (R06285, EC 2.4.99.13). Catalysed by 3-deoxy-D-manno-octulosonic-acid transferase: kdtA.

Other genes on the map
rfaC (BN855_38070): lipopolysaccharide heptosyltransferase I [K02841; EC 2.4.99.23]
BN855_38060: hypothetical protein [K02843; EC 2.4.99.24]
BN855_38160: hypothetical protein [K02848; EC 2.7.1.235]
BN855_41960: hypothetical protein [K19353; EC 2.7.8.-]
BN855_38180: putative lipopolysaccharide heptosyltransferase III [K02849; EC 2.4.99.25]
BN855_38020: glycosyl transferase, group 2 family protein [K19354; EC 2.4.1.-]
BN855_38110: lipopolysaccharide core biosynthesis protein RfaY [K02850; EC 2.7.1.-]
BN855_38100: lipopolysaccharide core biosynthesis protein RfaZ [K12981; EC 2.4.99.-]
BN855_38170: hypothetical protein [K02844; EC 2.4.1.-]
BN855_38140: lipopolysaccharide 1,6-galactosyltransferase [K02840; EC 2.4.1.-]
BN855_38090: lipopolysaccharide 1,2-N-acetylglucosaminetransferase [K03280; EC 2.4.1.56]
BN855_38130: lipopolysaccharide 1,3-galactosyltransferase [K03278; EC 2.4.1.44]
BN855_38120: lipopolysaccharide 1,2-glucosyltransferase [K03279; EC 2.4.1.58]
BN855_19300: Lipopolysaccharide 1,2-N-acetylglucosaminetransferase protein, possible pseudogene [K00713; EC 2.4.1.-]
BN855_38080: O-antigen ligase [K02847; EC 2.4.99.26]

The pathway described above: Lipopolysaccharide biosynthesis - Salmonella enterica subsp. enterica serovar Bovismorbificans
KEGG pathway senb00540
Class: Metabolism > Glycan biosynthesis and metabolism

Lipopolysaccharide (LPS) is the major component of the outer membrane of Gram-negative bacteria consisting of three domains: a hydrophobic anchor called lipid A, a non-repeating core oligosaccharide (OS) and a repetitive glycan polymer called O-antigen or O-polysaccharide (O-PS). The enzymes for the biosynthesis of lipid A are well conserved among Gram-negative bacterial species. The core OS connecting lipid A with O-antigen is divided into inner and outer parts. Five core types, K-12 and R1-R4, are identified in Escherichia coli, with the common inner part composed of Kdo (ketodeoxyoctulosonic acid) and Hep (heptose) residues and the outer part made of various sugar residues. O-antigen is the most variable part used for serotyping of pathogenic Escherichia coli, where about 170 types are known. All three domains are involved in toxicity, pathogenicity, antimicrobial resistance and other activities.

Modules complete in this genome
KDO2-lipid A biosynthesis, Raetz pathway, LpxL-LpxM type (M00060)
